iCTH736 (maranasgroup/iCTH669): Drug metabolism - other enzymes
Organism: an organism or community that the file does not name
3 reactions and 3 genes.
The model file names no subsystems; reactions are grouped by the subsystem or pathway that their identifiers have in BiGG, VMH, KEGG or MetaCyc, so a group may be only a fragment of its pathway.

1. 5-fluorouracil phosphoribosyltransferase, EC 2.7.1.48
   5 Fluorouridine c + ATP_c -> 5 Fluorouridine monophosphate c + ADP_c + H plus c  (cytosol)
   Genes: CLO1313_RS09560_CDS_1

2. 6-thioinosine 5'-monophosphate:NAD oxidoreductase, EC 1.1.1.205
   6 Thioinosine 5 monophosphate c + H2O_c + NAD_c -> 6 Thioxanthine 5 monophosphate c + H plus c + NADH_c  (cytosol)
   Genes: CLO1313_RS07780_CDS_1

3. 6-thioxanthine 5'-monophosphate:L-glutamine amido-ligase, EC 6.3.5.2
   6 Thioxanthine 5 monophosphate c + ATP_c + L Glutamine c + H2O_c -> 6 Thioguanosine monophosphate c + AMP_c + L Glutamate c + 3 H plus c + PPi_c  (cytosol)
   Genes: CLO1313_RS09330_CDS_1